DNA replication - Planctomyces sp. SH-PL14
KEGG pathway pls03030
Organism: Planctomyces sp. SH-PL14 (Prokaryotes > Bacteria > Planctomycetota > Planctomyces)
Genes are placed on KEGG's reference pathway by orthology. The organism may not use every step.
Class: Genetic Information Processing > Replication and repair

Genes
* dnaE (VT03_07015): DNA polymerase III subunit alpha [K02337; EC 2.7.7.7]
* dnaX_1 (VT03_02280): DNA polymerase III subunit tau [K02343; EC 2.7.7.7]
* dnaX_2 (VT03_02475): DNA polymerase III subunit tau [K02341; EC 2.7.7.7]
* VT03_17760: DNA polymerase III subunit delta [K02340; EC 2.7.7.7]
* dnaN (VT03_12745): DNA polymerase III subunit beta [K02338; EC 2.7.7.7]
* dnaC_3 (VT03_21310): Replicative DNA helicase [K02314; EC 5.6.2.3]
* dnaC_1 (VT03_05660): Replicative DNA helicase [K02314; EC 5.6.2.3]
* dnaC_2 (VT03_10135): Replicative DNA helicase [K02314; EC 5.6.2.3]
* dnaG (VT03_11475): DNA primase [K02316; EC 2.7.7.101]
* ssb (VT03_08575): Single-stranded DNA-binding protein [K03111]
* rnhA (VT03_12690): Ribonuclease HI [K03469; EC 3.1.26.4]
* ligA (VT03_19120): DNA ligase [K01972; EC 6.5.1.2]
